Monobactam biosynthesis - Haemophilus influenzae CGSHiCZ412602
KEGG pathway hia00261
Organism: Haemophilus influenzae CGSHiCZ412602 (Prokaryotes > Bacteria > other Gammaproteobacteria > Haemophilus)
The steps and any description are KEGG's general ones. This genome's genes are matched to them by orthology.
Class: Metabolism > Biosynthesis of other secondary metabolites

[Reactions]
L-Aspartate => 4-Phospho-L-aspartate. ATP + L-Aspartate <=> ADP + 4-Phospho-L-aspartate (R00480, EC 2.7.2.4). Catalysed by bifunctional aspartokinase / homoserine dehydrogenase 1: H733_0646.
Pyruvate + L-Aspartate 4-semialdehyde => (2S,4S)-4-Hydroxy-2,3,4,5-tetrahydrodipicolinate. L-Aspartate 4-semialdehyde + Pyruvate <=> (2S,4S)-4-Hydroxy-2,3,4,5-tetrahydrodipicolinate + H2O (R10147, EC 4.3.3.7). Catalysed by 4-hydroxy-tetrahydrodipicolinate synthase: H733_0150.
(2S,4S)-4-Hydroxy-2,3,4,5-tetrahydrodipicolinate => 2,3,4,5-Tetrahydrodipicolinate. 2,3,4,5-Tetrahydrodipicolinate + NAD+ + H2O <=> (2S,4S)-4-Hydroxy-2,3,4,5-tetrahydrodipicolinate + NADH + H+ (R04198, EC 1.17.1.8). Catalysed by 4-hydroxy-tetrahydrodipicolinate reductase: H733_0935.
(2S,4S)-4-Hydroxy-2,3,4,5-tetrahydrodipicolinate => 2,3,4,5-Tetrahydrodipicolinate. 2,3,4,5-Tetrahydrodipicolinate + NADP+ + H2O <=> (2S,4S)-4-Hydroxy-2,3,4,5-tetrahydrodipicolinate + NADPH + H+ (R04199, EC 1.17.1.8). Catalysed by 4-hydroxy-tetrahydrodipicolinate reductase: H733_0935.

[Other genes on the map]
H733_0534: Aspartate-semialdehyde dehydrogenase [K00133; EC 1.2.1.11]
